SRR9220645.asm1 (Gibbons-Lab/2021_microbiome_course_data): Pyrimidine metabolism
Organism: an organism or community that the file does not name
8 reactions and 6 genes.
The model file names no subsystems; reactions are grouped by the subsystem or pathway that their identifiers have in BiGG, VMH, KEGG or MetaCyc, so a group may be only a fragment of its pathway.

1. DCMP deaminase (DCMPDA), EC 3.5.4.12
   DCMP + H2O + H+ -> DUMP + Ammonium  (cytosol)
   Genes: k141_144_34

2. Dihydropyrimidinase (DHPD), EC 3.5.2.2
   5,6-dihydrouracil + H2O -> N-Carbamoyl-beta-alanine + H+  (cytosol)
   Genes: k141_98_45

3. Pyrimidine-nucleoside phosphorylase (cytosine) (PYNP1), EC 2.4.2.2
   Cytosine + Alpha-D-Ribose 1-phosphate <-> Cytidine + Phosphate  (cytosol)
   Genes: k141_226_23

4. ITP:cytidine 5'-phosphotransferase (ITCY), EC 2.7.1.48
   Cytidine + ITP -> CMP + H+ + IDP  (cytosol)
   Genes: k141_78_48

5. Pyruvate kinase(5) (PYK5), EC 2.7.1.40
   H+ + IDP + Phosphoenolpyruvate -> ITP + Pyruvate  (cytosol)
   Genes: k141_14_1

6. Uridine kinase (ITP:Uridine) (URIK3), EC 2.7.1.48
   ITP + Uridine -> H+ + IDP + UMP  (cytosol)
   Genes: k141_78_48

7. RNTR3_2
   CTP + Reduced FMN -> DCTP + FMN C17H19N4O9P + H2O  (cytosol)
   Genes: k141_206_2

8. RNTR4_2
   Reduced FMN + UTP -> DUTP + FMN C17H19N4O9P + H2O  (cytosol)
   Genes: k141_206_2